Glycerolipid metabolism in Gemmiger sp. An50
Subsystem of 1965639.0 (lanl/friendlyNets), a genome-scale metabolic model of Gemmiger sp. An50. It holds 4 reactions and 6 genes.
The model file names no subsystems; reactions are grouped by the subsystem or pathway that their identifiers have in BiGG, VMH, KEGG or MetaCyc, so a group may be only a fragment of its pathway.

reaction | equation | compartment | EC | gene rule | PMID
glycerol:NAD+ 2-oxidoreductase | NAD + Glycerol ⇌ Glycerone + NADH + H+ | cytosol | 1.1.1.6 | WP_087179871.1 or WP_087182332.1 | -
ATP:glycerol 3-phosphotransferase | ATP + Glycerol → ADP + H+ + Glycerol-3-phosphate | cytosol | 2.7.1.30 | WP_087182464.1 | -
Glycerol:NAD+ oxidoreductase | NAD + Glycerol ⇌ NADH + H+ + D-Glyceraldehyde | cytosol | 1.1.1.-, 1.1.1.1, 1.1.1.21 | WP_206423614.1 | -
D-Glyceraldehyde:NAD+ oxidoreductase | H2O + NAD + D-Glyceraldehyde → NADH + 2 H+ + Glycerate | cytosol | 1.2.1.3 | WP_087181909.1 or WP_087180973.1 | -

Genes: WP_087179871.1, WP_087182332.1, WP_087182464.1, WP_206423614.1, WP_087181909.1, WP_087180973.1